AGORA2 Bacillus subtilis subsp subtilis str NCIB 3610: Folate metabolism
Organism: Bacillus subtilis subsp subtilis str NCIB 3610
21 reactions and 22 genes.

1. 4-amino-4-deoxychorismate synthase (ADCS), EC 2.6.1.85
   chorismate + L-glutamine → 4-amino-4-deoxychorismate + L-glutamate  (cytosol)
   Genes: 535026.3.75_22.peg or 535026.3.76_21.peg

2. 4-aminobenzoate synthase (ADCL), EC 4.1.3.38
   4-amino-4-deoxychorismate → 4-Aminobenzoate + proton + Pyruvate  (cytosol)
   Genes: 535026.3.77.peg

3. dihydropteroate synthase (DHPS), EC 2.5.1.15
   2-Amino-4-hydroxy-6-hydroxymethyl-7,8-dihydropteridine + 4-Aminobenzoate → Dihydropteroate + Water  (cytosol)
   Genes: BS3610_RS01165

4. dihydrofolate synthase (DHFS), EC 6.3.2.12
   ATP + Dihydropteroate + L-glutamate → ADP + 7,8-Dihydrofolate + proton + hydrogenphosphate  (cytosol)
   Genes: 535026.3.2994_11_19.peg

5. dihydrofolate reductase (DHFOR2), EC 1.5.1.3
   7,8-Dihydrofolate + Nicotinamide adenine dinucleotide phosphate ⇌ Folate + Nicotinamide adenine dinucleotide phosphate - reduced  (cytosol)
   Genes: BS3610_RS12725

6. Dihydrofolate Reductase (DHFR), EC 1.5.1.3
   7,8-Dihydrofolate + proton + Nicotinamide adenine dinucleotide phosphate - reduced ⇌ Nicotinamide adenine dinucleotide phosphate + 5,6,7,8-Tetrahydrofolate  (cytosol)
   Genes: 535026.3.2328_12.peg or 535026.3.4355_12.peg or 535026.3.78_16.peg

7. TetrahydrofolateL-glutamate gamma-ligase (ADP-forming) (FPGS_tm), EC 6.3.2.17
   ATP + L-glutamate + 5,6,7,8-Tetrahydrofolate → ADP + proton + hydrogenphosphate + Tetrahydrofolyl-[Glu](2)  (cytosol)
   Genes: 535026.3.2994_11_19.peg

8. Folylpolyglutamate Synthetase (10Fthf) (FPGS7), EC 6.3.2.17
   10-Formyltetrahydrofolate + ATP + 4 L-glutamate → 10-formyltetrahydrofolate-[Glu](5) + ADP + 3 Water + proton + hydrogenphosphate  (cytosol)
   Genes: BS3610_RS16025 and BS3610_RS16025

9. alkaline phosphatase (Dihydroneopterin) (AKP1), EC 3.1.3.1
   7,8-dihydroneopterin 3-triphosphate(4-) + 3 Water → Dihydroneopterin + 2 proton + 3 hydrogenphosphate  (cytosol)
   Genes: BS3610_RS04025 or BS3610_RS06055

10. dihydroneopterin aldolase (DHNPA), EC 4.1.2.25
   Dihydroneopterin → 2-Amino-4-hydroxy-6-hydroxymethyl-7,8-dihydropteridine + glycolaldehyde  (cytosol)
   Genes: 535026.3.79_7.peg

11. 2-amino-4-hydroxy-6-hydroxymethyldihydropteridine diphosphokinase (HPPK), EC 2.7.6.3
   2-Amino-4-hydroxy-6-hydroxymethyl-7,8-dihydropteridine + ATP → 2-Amino-4-hydroxy-6-hydroxymethyl-7,8-dihydropteridine diphosphate + AMP + proton  (cytosol)
   Genes: 535026.3.2430_1.peg or 535026.3.80.peg

12. Meso-diaminopimelate D-dehydrogenase (DAPMDH), EC 1.4.1.16
   meso-2,6-Diaminoheptanedioate + Water + Nicotinamide adenine dinucleotide phosphate ⇌ proton + L-2-Amino-6-oxopimelate + Nicotinamide adenine dinucleotide phosphate - reduced + Ammonium  (cytosol)
   Genes: 535026.3.2494.peg

13. 5-Formethyltetrahydrofolate Cyclo-Ligase (FTHFCL), EC 6.3.3.2
   5-formyltetrahydrofolate(2-) + ATP → ADP + 5,10-Methenyltetrahydrofolate + hydrogenphosphate  (cytosol)
   Genes: BS3610_RS14345

14. Methenyltetrahydrofolate Cyclohydrolase (MTHFC), EC 3.5.4.9
   Water + 5,10-Methenyltetrahydrofolate ⇌ 10-Formyltetrahydrofolate + proton  (cytosol)
   Genes: BS3610_RS14050 and BS3610_RS14050

15. formyltetrahydrofolate deformylase (FTHFD), EC 3.5.1.10
   10-Formyltetrahydrofolate + Water → Formate + proton + 5,6,7,8-Tetrahydrofolate  (cytosol)
   Genes: BS3610_RS08060

16. Methylenetetrahydrofolate Dehydrogenase (NADP) (MTHFD), EC 1.5.1.5
   5,10-Methylenetetrahydrofolate + Nicotinamide adenine dinucleotide phosphate ⇌ 5,10-Methenyltetrahydrofolate + Nicotinamide adenine dinucleotide phosphate - reduced  (cytosol)
   Genes: BS3610_RS14050 and BS3610_RS14050

17. methylenetetrahydrofolate reductase NADPH2 (METFR), EC 1.5.1.20
   5-Methyltetrahydrofolate + Nicotinamide adenine dinucleotide phosphate ⇌ 2 proton + 5,10-Methylenetetrahydrofolate + Nicotinamide adenine dinucleotide phosphate - reduced  (cytosol)
   Genes: BS3610_RS06885

18. GTP 7, 8-8, 9-Dihydrolase (r0120), EC 3.5.4.16
   GTP + Water → Formamidopyrimidine nucleoside triphosphate  (cytosol)
   Genes: BS3610_RS13230 or BS3610_RS02675

19. Formamidopyrimidine Nucleoside Triphosphate 7, 8-8, 9-Dihydrolase (r0775), EC 3.5.4.16
   Formamidopyrimidine nucleoside triphosphate + Water → 2,5-Diaminopyrimidine nucleoside triphosphate + Formate + proton  (cytosol)
   Genes: BS3610_RS13230 or BS3610_RS02675

20. GTP 7, 8-8, 9-Dihydrolase (r0777), EC 3.5.4.16
   2,5-Diaminopyrimidine nucleoside triphosphate → 2,5-Diamino-6-(5-triphosphoryl-3,4-trihydroxy-2-oxopentyl)- amino-4-oxopyrimidine  (cytosol)
   Genes: BS3610_RS13230 or BS3610_RS02675

21. 2-Amino-4-Hydroxy-6- (Erythro-1, 2, 3-Trihydroxypropyl) Dihydropteridine Triphosphate 7, 8-8, 9-Dihydrolase (r0708), EC 3.5.4.16
   7,8-dihydroneopterin 3-triphosphate(4-) + Water → 2,5-Diamino-6-(5-triphosphoryl-3,4-trihydroxy-2-oxopentyl)- amino-4-oxopyrimidine  (cytosol)
   Genes: BS3610_RS13230 or BS3610_RS02675